A KEGG organism pathway
Organism: Ralstonia pseudosolanacearum FQY_4 (Prokaryotes > Bacteria > Betaproteobacteria > Ralstonia)
The steps and any description are KEGG's general ones. This genome's genes are matched to them by orthology.

Reactions
Feruloyl-CoA => 4-Hydroxy-3-methoxyphenyl-beta-hydroxypropanoyl-CoA. Feruloyl-CoA + H2O <=> 4-Hydroxy-3-methoxyphenyl-beta-hydroxypropanoyl-CoA (R05772, EC 4.1.2.61). Catalysed by feruloyl-CoA hydratase/lyase: F504_3664.
4-Hydroxy-3-methoxyphenyl-beta-hydroxypropanoyl-CoA <=> 4-Hydroxy-3-methoxy-benzaldehyde + Acetyl-CoA (R05773, EC 4.1.2.61). Catalysed by feruloyl-CoA hydratase/lyase: F504_3664.

The pathway described above: Biosynthesis of various alkaloids - Ralstonia pseudosolanacearum FQY_4
KEGG pathway rse00996
Class: Metabolism > Biosynthesis of other secondary metabolites
